Organism: Homo sapiens
Category: Metabolic

Summary
A triglyceride (TG, triacylglycerol, TAG, or triacylglyceride) is an ester derived from glycerol and three fatty acids. Triglycerides are the main constituents of body fat in humans and other animals, as well as vegetable fat. They are also present in the blood to enable the bidirectional transference of adipose fat and blood glucose from the liver, and are a major component of human skin oils. (Wikipedia) De novo biosynthesis of triglycerides is also known as the phosphatidic acid pathway, and it is mainly associated with the liver and adipose tissue. All membrane-localized enzymes are coloured dark green in the image. First, dihydroxyacetone phosphate (or glycerone phosphate) from glycolysis is used by the cytosolic enzyme glycerol-3-phosphate dehydrogenase [NAD(+)] to synthesize sn-glycerol 3-phosphate. Second, the mitochondrial outer membrane enzyme glycerol-3-phosphate acyltransferase esterifies an acyl-group to the sn-1 position of sn-glycerol 3-phosphate to form 1-acyl-sn-glycerol 3-phosphate (lysophosphatidic acid or LPA). The next three steps are localized to the endoplasmic reticulum membrane. The enzyme 1-acyl-sn-glycerol-3-phosphate acyltransferase converts LPA into phosphatidic acid (1,2-diacyl-sn-glycerol 3-phosphate) by esterifying an acyl-group to the sn-2 position of the glycerol backbone. Next, magnesium-dependent phosphatidate phosphatase catalyzes the conversion of phosphatidic acid into diacylglycerol. Last, the enzyme diacylglycerol O-acyltransferase synthesizes triacylglycerol from diacylglycerol and a fatty acyl-CoA.

Steps
1. NADH + Dihydroxyacetone phosphate + Hydrogen Ion => NAD + Glycerol 3-phosphate; catalysed by Glycerol-3-phosphate dehydrogenase [NAD(+)], cytoplasmic (GPD1)
2. Isodocosanoyl-CoA + Glycerol 3-phosphate => Coenzyme A + LPA(i-22:0/0:0); catalysed by Glycerol-3-phosphate acyltransferase 1, mitochondrial (GPAM)
3. LPA(i-22:0/0:0) + Isoheptadecanoyl-CoA => Coenzyme A + PA(i-22:0/i-17:0); catalysed by 1-acyl-sn-glycerol-3-phosphate acyltransferase alpha (AGPAT1)
4. Water + PA(i-22:0/i-17:0) => DG(i-22:0/i-17:0/0:0) + Phosphate; catalysed by Phosphatidate phosphatase LPIN1 (LPIN1)
5. Nonadecanoyl-CoA + DG(i-22:0/i-17:0/0:0) => Coenzyme A + TG(i-22:0/i-17:0/19:0); catalysed by Diacylglycerol O-acyltransferase 1 (DGAT1)

Linked pathways
Glycolysis via Dihydroxyacetone phosphate

Proteins
Glycerol-3-phosphate acyltransferase 1, mitochondrial (GPAM, Q9HCL2); Glycerol-3-phosphate dehydrogenase [NAD(+)], cytoplasmic (GPD1, P21695); 1-acyl-sn-glycerol-3-phosphate acyltransferase alpha (AGPAT1, Q99943); Diacylglycerol O-acyltransferase 1 (DGAT1, O75907); Phosphatidate phosphatase LPIN1 (LPIN1, Q14693)

Metabolites
Coenzyme A; DG(i-22:0/i-17:0/0:0); Dihydroxyacetone phosphate; Glycerol 3-phosphate; Hydrogen Ion; Isodocosanoyl-CoA; Isoheptadecanoyl-CoA; LPA(i-22:0/0:0); NAD; NADH; Nonadecanoyl-CoA; PA(i-22:0/i-17:0); Phosphate; TG(i-22:0/i-17:0/19:0); Water

References
PMID 18238778, PMID 21873652, PMID 16214399, PMID 8944226, PMID 24549054, PMID 7772607, PMID 14702039, PMID 17974005

Pathway: De Novo Triacylglycerol Biosynthesis TG(i-22:0/i-17:0/19:0) (SMP0042254, PW043158)